Histidine metabolism in Rubrobacter xylanophilus DSM 9941
Subsystem of Rubrobacter xylanophilus DSM 9941 (ModelSEED/ProjectNotebooks), a genome-scale metabolic model of Rubrobacter xylanophilus DSM 9941. It holds 15 reactions and 16 genes.
The model file names no subsystems; reactions are grouped by the subsystem or pathway that their identifiers have in BiGG, VMH, KEGG or MetaCyc, so a group may be only a fragment of its pathway.

1. 4,5-Dihydro-4-oxo-5-imidazolepropanoate hydro-lyase, EC 4.2.1.49
   4-Imidazolone-5-propanoate <-> Urocanate + H2O  (cytosol)
   Genes: peg_522

2. 4-imidazolone-5-propanoate amidohydrolase, EC 3.5.2.7
   4-Imidazolone-5-propanoate + H2O -> N-Formimino-L-glutamate  (cytosol)
   Genes: peg_524

3. N-Formimino-L-glutamate iminohydrolase, EC 3.5.3.13
   N-Formimino-L-glutamate + H2O <-> N-Formyl-L-glutamate + NH3  (cytosol)
   Genes: peg_523

4. 1-(5-Phospho-D-ribosyl)-ATP:pyrophosphate phosphoribosyl-transferase, EC 2.4.2.17
   ATP + PRPP -> Phosphoribosyl-ATP + PPi  (cytosol)
   Genes: peg_1011 and peg_1010

5. Phosphoribosyl-ATP pyrophosphohydrolase, EC 3.6.1.31
   Phosphoribosyl-ATP + H2O -> PPi + Phosphoribosyl-AMP  (cytosol)
   Genes: peg_1868

6. 1-(5-phospho-D-ribosyl)-AMP 1,6-hydrolase, EC 3.5.4.19
   Phosphoribosyl-AMP + H2O <-> phosphoribosylformiminoaicar-phosphate  (cytosol)
   Genes: peg_1868

7. N-(5'-Phospho-D-ribosylformimino)-5-amino-1-, EC 5.3.1.16
   phosphoribosylformiminoaicar-phosphate <-> phosphoribulosylformimino-AICAR-phosphate  (cytosol)
   Genes: peg_1015

8. Imidazole-glycerol-3-phosphate synthase, EC 2.4.2.-, 4.1.3.-, 4.3.2.10
   L-Glutamine + phosphoribulosylformimino-AICAR-phosphate -> H+ + AICAR + D-erythro-imidazol-glycerol-phosphate + L-Glutamate  (cytosol)
   Genes: peg_1014 and peg_1869

9. 5-Amino-2-oxopentanoate:2-oxoglutarate aminotransferase, EC 2.6.1.9
   L-histidinol-phosphate + 2-Oxoglutarate <-> imidazole acetol-phosphate + L-Glutamate  (cytosol)
   Genes: peg_658

10. D-erythro-1-(Imidazol-4-yl)glycerol 3-phosphate hydro-lyase, EC 4.2.1.19
   D-erythro-imidazol-glycerol-phosphate -> imidazole acetol-phosphate + H2O  (cytosol)
   Genes: peg_1013

11. L-Histidinol-phosphate phosphohydrolase, EC 3.1.3.15
   L-histidinol-phosphate + H2O -> H+ + Phosphate + L-Histidinol  (cytosol)
   Genes: peg_2240 or peg_628

12. L-Histidinol:NAD+ oxidoreductase, EC 1.1.1.23
   L-Histidinol + NAD <-> H+ + NADH + L-Histidinal  (cytosol)
   Genes: peg_1012

13. L-Histidinal:NAD+ oxidoreductase, EC 1.1.1.23
   L-Histidinal + H2O + NAD <-> 2 H+ + NADH + L-Histidine  (cytosol)
   Genes: peg_1012

14. L-Histidine ammonia-lyase, EC 4.3.1.3
   L-Histidine -> Urocanate + NH3  (cytosol)
   Genes: peg_517

15. Imidazole acetaldehyde:NAD+ oxidoreductase, EC 1.2.1.3
   Imidazole acetaldehyde + H2O + NAD <-> 2 H+ + 4-Imidazoleacetate + NADH  (cytosol)
   Genes: peg_687